iCyj826 (Fxe/biomodels): Methane metabolism
Organism: an organism or community that the file does not name
3 reactions and 5 genes.
The model file names no subsystems; reactions are grouped by the subsystem or pathway that their identifiers have in BiGG, VMH, KEGG or MetaCyc, so a group may be only a fragment of its pathway.

reaction | equation | compartment | EC | gene rule | PMID
rxn00549: D-Fructose-1,6-bisphosphate 1-phosphohydrolase | H2O + D-fructose-1,6-bisphosphate => H+ + Phosphate + D-fructose-6-phosphate | cytosol | 3.1.3.11 | Cyan7822_4171 or Cyan7822_2919 | -
rxn00786: D-Fructose-1,6-bisphosphate D-glyceraldehyde-3-phosphate-lyase | D-fructose-1,6-bisphosphate <=> Glycerone-phosphate + Glyceraldehyde3-phosphate | cytosol | 4.1.2.13 | Cyan7822_1659 or Cyan7822_1612 | -
rxn04036: (R)-2-phospho-3-sulfolactate phosphohydrolase | H2O + (2R)-Phosphosulfolactate => H+ + Phosphate + (2R)-3-Sulfolactate | cytosol | 3.1.3.71 | Cyan7822_2146 | -

Genes: Cyan7822_4171, Cyan7822_2919, Cyan7822_1659, Cyan7822_1612, Cyan7822_2146